naringenin biosynthesis (engineered) in Roseicyclus elongatus
Subsystem of Roseibacterium-elongatum (paromita98/RECONSTRUCTION-OF-GENOME-SCALE-METABOLIC-MODEL), a genome-scale metabolic model of Roseicyclus elongatus. It holds 6 reactions and 3 genes.

- ATP + CoA + 4-Coumarate => PPi + H+ + AMP + 4-Coumaroyl-CoA in the cytosol. 4-Coumarate:CoA ligase (AMP-forming) (EC 6.2.1.12), no gene assigned.
- ATP + CoA + Caffeate => PPi + H+ + AMP + Caffeoyl-CoA in the cytosol. Caffeate:CoA ligase (AMP-forming) (EC 6.2.1.12), no gene assigned.
- ATP + CoA + Ferulate => PPi + H+ + AMP + Feruloyl-CoA in the cytosol. Ferulate:CoA ligase (AMP-forming) (EC 6.2.1.34), encoded by NZ_CP004372_1_176562_175000 or NZ_CP004372_1_564909_566279 or NZ_CP004372_1_686528_685026.
- ATP + CoA + Sinapate => PPi + H+ + AMP + Sinapoyl-CoA in the cytosol. Sinapate:CoA ligase (AMP-forming) (EC 6.2.1.12), no gene assigned.
- ATP + CoA + (E)-Cinnamate => PPi + H+ + AMP + Cinnamoyl-CoA in the cytosol. trans-Cinnamate:CoA ligase (AMP-forming) (EC 6.2.1.12), no gene assigned.
- ATP + CoA + 5-Hydroxyferulate => PPi + AMP + 5-Hydroxyferuloyl-CoA in the cytosol. 4-coumarate:CoA ligase (AMP-forming) (EC 6.2.1.12), no gene assigned.